One subsystem of AGORA2 Lactobacillus plantarum subsp plantarum ATCC 14917, a genome-scale metabolic model of Lactobacillus plantarum subsp plantarum ATCC 14917, version 2.01: 4 reactions and 5 genes.
Reactions are grouped by the subsystem they have in other AGORA2 strains.

1. Dimethylallyltranstransferase, EC 2.5.1.1
   Dimethylallyl diphosphate + Isopentenyl diphosphate → Geranyl diphosphate + Diphosphate  (cytoplasm)
   Genes: 525338.3.peg.2441
   Rhea 22411; KEGG R01658; MetaNetX MNXR97512

2. Geranyltranstransferase, EC 2.5.1.10
   Geranyl diphosphate + Isopentenyl diphosphate → Farnesyl diphosphate + Diphosphate  (cytoplasm)
   Genes: 525338.3.peg.2441
   Rhea 19364; KEGG R02003; MetaNetX MNXR99634

3. Farnesyltranstransferase, EC 2.5.1.29
   Farnesyl diphosphate + Isopentenyl diphosphate → 2-trans,6-trans,10-trans-geranylgeranyl diphosphate(3-) + Diphosphate  (cytoplasm)
   Genes: (525338.3.peg.1595 and 525338.3.peg.1596) or (525338.3.peg.1655 and 525338.3.peg.1656)
   MetaNetX MNXR55435

4. (R)-Mevalonate:NADP+ Oxidoreductase (Coa Acylating), EC 1.1.1.34
   CoA + (R)-mevalonate + 2 NADP+ ⇌ 2 H+ + Hydroxymethylglutaryl-CoA + 2 NADPH  (cytoplasm)
   MetaNetX MNXR2981

Genes: 525338.3.peg.2441, 525338.3.peg.1595, 525338.3.peg.1596, 525338.3.peg.1655, 525338.3.peg.1656

Subsystem: Cholesterol metabolism